SRR9219909.asm1 (Gibbons-Lab/2021_microbiome_course_data): PEP-dependent transporter
Organism: an organism or community that the file does not name
3 reactions and 2 genes.
The model file names no subsystems; reactions are grouped by the subsystem or pathway that their identifiers have in BiGG, VMH, KEGG or MetaCyc, so a group may be only a fragment of its pathway.

- L-fuculose [extracellular space] + Phosphoenolpyruvate [cytosol] → L-Fuculose 1-phosphate [cytosol] + Pyruvate [cytosol]. FUCpts, no gene assigned.
- Alpha D-glucose [extracellular space] + Phosphoenolpyruvate [cytosol] → Alpha-D-glucose 6 phosphate [cytosol] + Pyruvate [cytosol]. GLCADpts, encoded by k141_134_78.
- Phosphoenolpyruvate [cytosol] + D-Sorbitol [extracellular space] → Pyruvate [cytosol] + D-Sorbitol 6-phosphate [cytosol]. D-sorbitol transport via PEP:Pyr PTS, encoded by k141_134_281.

Genes: k141_134_78, k141_134_281